Heme synthesis in Helicobacter pylori Hp238
Subsystem of AGORA2 Helicobacter pylori Hp238, a genome-scale metabolic model of Helicobacter pylori Hp238, version 2.01. It holds 8 reactions and 7 genes.
Reactions are grouped by the subsystem they have in other AGORA2 strains.

- Fe2+ + Protoporphyrin -> 2 H+ + Protoheme in the cytoplasm. Ferrochelatase, Cytosol, encoded by Helicobacter_pylori_Hp238__.RAST.CDS.1101.
- L-Glutamate 1-semialdehyde <-> 5-Amino-4-oxopentanoate in the cytoplasm. glutamate-1-semialdehyde aminotransferase (EC 5.4.3.8), encoded by Helicobacter_pylori_Hp238__.RAST.CDS.341.
- 2 5-Amino-4-oxopentanoate -> 2 H2O + H+ + Porphobilinogen in the cytoplasm. Porphobilinogen Synthase (EC 4.2.1.24), encoded by Helicobacter_pylori_Hp238__.RAST.CDS.190.
- H2O + 4 Porphobilinogen -> Hydroxymethylbilane + 4 Ammonium in the cytoplasm. Hydroxymethylbilane Synthase (EC 2.5.1.61, 4.3.1.8), encoded by Helicobacter_pylori_Hp238__.RAST.CDS.272.
- Hydroxymethylbilane -> H2O + Uroporphyrinogen III in the cytoplasm. Uroporphyrinogen-Iii Synthase (EC 4.2.1.75), encoded by Helicobacter_pylori_Hp238__.RAST.CDS.1244.
- 4 H+ + Uroporphyrinogen III -> 4 CO2 + Coproporphyrinogen III in the cytoplasm. Uroporphyrinogen Decarboxylase (Uroporphyrinogen Iii) (EC 4.1.1.37), encoded by Helicobacter_pylori_Hp238__.RAST.CDS.651.
- Coproporphyrinogen III + 2 H+ + O2 -> 2 CO2 + 2 H2O + Protoporphyrinogen IX in the cytoplasm. Coproporphyrinogen Oxidase (O2 Required) (EC 1.3.3.3), encoded by Helicobacter_pylori_Hp238__.RAST.CDS.1246.
- UroporphyrinogenI + 4 H+ -> 4 CO2 + Coproporphyrinogen I in the cytoplasm. uroporphyrinogen decarboxylase (uroporphyrinogen I) (EC 4.1.1.37), encoded by Helicobacter_pylori_Hp238__.RAST.CDS.651.